Citrate cycle (TCA cycle) in Prevotella denticola (strain F0289)
Subsystem of Path2Models BMID000000141398, a genome-scale metabolic model of Prevotella denticola (strain F0289). It holds 22 reactions and 22 genes.
The model assigns no subsystems; reactions are grouped by the KEGG pathway of their KEGG reaction, so a group may be only a fragment of its pathway. Arrows are two-way because the pipeline did not curate directions.

- H(+) + oxalatosuccinate(3-) ⇌ CO(2) + 2-oxoglutarate in the intracellular. oxalosuccinate carboxy-lyase (2-oxoglutarate-forming) (EC 1.1.1.41, 1.1.1.42, 4.1.1.-), no gene assigned.
- 2 H(+) + CO(2) + 2 reduced ferredoxin + succinyl-CoA(5-) ⇌ CoA + 2 oxidized ferredoxin + 2-oxoglutarate in the intracellular. 2-oxoglutarate:ferredoxin oxidoreductase (decarboxylating) (EC 1.2.7.3), encoded by HMPREF9137_0542 or HMPREF9137_0543 or HMPREF9137_1429 or HMPREF9137_1430 or HMPREF9137_1431 or HMPREF9137_1432 or HMPREF9137_2189.
- 2 H(+) + 2-oxoglutarate + Thiamine diphosphate ⇌ CO(2) + 3-Carboxy-1-hydroxypropyl-ThPP in the intracellular. R00621 (EC 1.2.4.2), encoded by HMPREF9137_0542 or HMPREF9137_0543 or HMPREF9137_1429 or HMPREF9137_1430 or HMPREF9137_1431 or HMPREF9137_1432 or HMPREF9137_2189.
- [Dihydrolipoyllysine-residue succinyltransferase] S-succinyldihydrolipoyllysine + Thiamine diphosphate ⇌ 3-Carboxy-1-hydroxypropyl-ThPP + Enzyme N6-(lipoyl)lysine in the intracellular. R03316 (EC 1.2.4.2), encoded by HMPREF9137_0542 or HMPREF9137_0543 or HMPREF9137_1429 or HMPREF9137_1430 or HMPREF9137_1431 or HMPREF9137_1432 or HMPREF9137_2189.
- H(+) + NADH(2-) + Enzyme N6-(lipoyl)lysine ⇌ dihydrolipoylprotein + NAD(+) in the intracellular. enzyme N6-(dihydrolipoyl)lysine:NAD+ oxidoreductase (EC 1.8.1.4), encoded by HMPREF9137_2189 or HMPREF9137_0542 or HMPREF9137_0543 or HMPREF9137_1429 or HMPREF9137_1430 or HMPREF9137_1431 or HMPREF9137_1432.
- dihydrolipoylprotein + succinyl-CoA(5-) ⇌ CoA + [Dihydrolipoyllysine-residue succinyltransferase] S-succinyldihydrolipoyllysine in the intracellular. succinyl-CoA:enzyme N6-(dihydrolipoyl)lysine S-succinyltransferase (EC 2.3.1.61), encoded by HMPREF9137_0542 or HMPREF9137_0543 or HMPREF9137_1429 or HMPREF9137_1430 or HMPREF9137_1431 or HMPREF9137_1432 or HMPREF9137_2189.
- dihydrolipoylprotein + acetyl-CoA(4-) ⇌ CoA + [Dihydrolipoyllysine-residue acetyltransferase] S-acetyldihydrolipoyllysine in the intracellular. acetyl-CoA:enzyme N6-(dihydrolipoyl)lysine S-acetyltransferase (EC 2.3.1.12), encoded by HMPREF9137_2189.
- H(+) + [Dihydrolipoyllysine-residue acetyltransferase] S-acetyldihydrolipoyllysine + Thiamine diphosphate ⇌ 2-Hydroxyethyl-ThPP + Enzyme N6-(lipoyl)lysine in the intracellular. R03270 (EC 1.2.4.1), encoded by HMPREF9137_2189.
- H(+) + H(+) + pyruvate + Thiamine diphosphate ⇌ CO(2) + 2-Hydroxyethyl-ThPP in the intracellular. pyruvate:thiamin diphosphate acetaldehydetransferase (decarboxylating) (EC 1.2.4.1, 2.2.1.6, 4.1.1.1), encoded by HMPREF9137_2189.
- CO(2) + ADP + phosphoenolpyruvate ⇌ ATP + oxaloacetate in the intracellular. ATP:oxaloacetate carboxy-lyase (transphosphorylating;phosphoenolpyruvate-forming) (EC 4.1.1.49), encoded by HMPREF9137_0477 or MetaCyc_GHQS_477_MONOMER.
- H(+) + NADH(2-) + oxaloacetate ⇌ NAD(+) + (S)-malate in the intracellular. (S)-malate:NAD+ oxidoreductase (EC 1.1.1.299, 1.1.1.37, 1.1.1.38), encoded by HMPREF9137_0880 or MetaCyc_GHQS_880_MONOMER.
- H2O + fumarate(2-) ⇌ (S)-malate in the intracellular. (S)-malate hydro-lyase (fumarate-forming) (EC 4.2.1.2), encoded by HMPREF9137_2215 or MetaCyc_GHQS_2213_MONOMER.
- pyruvate + ATP + bicarbonate ⇌ H(+) + oxaloacetate + ADP + phosphate in the intracellular. Pyruvate:carbon-dioxide ligase (ADP-forming) (EC 6.4.1.1), encoded by HMPREF9137_2105.
- H(+) + oxaloacetate + GTP ⇌ CO(2) + GDP(2-) + phosphoenolpyruvate in the intracellular. GTP:oxaloacetate carboxy-lyase (adding GTP;phosphoenolpyruvate-forming) (EC 4.1.1.32), encoded by HMPREF9137_0477.
- H(+) + CO(2) + reduced ferredoxin + acetyl-CoA(4-) ⇌ CoA + oxidized ferredoxin + pyruvate in the intracellular. pyruvate:ferredoxin 2-oxidoreductase (CoA-acetylating) (EC 1.2.7.-, 1.2.7.1), encoded by HMPREF9137_1860 or HMPREF9137_2189 or HMPREF9137_1524 or MetaCyc_GHQS_1523_MONOMER.
- H(+) + CO(2) + phosphoenolpyruvate + IDP ⇌ ITP(3-) + oxaloacetate in the intracellular. ITP:oxaloacetate carboxy-lyase (adding ITP; phosphoenolpyruvate-forming) (EC 4.1.1.32, 4.1.1.49), encoded by HMPREF9137_0477.
- H(+) + phosphate + IDP + succinyl-CoA(5-) ⇌ CoA + succinate(2-) + ITP(3-) in the intracellular. Succinate:CoA ligase (IDP-forming) (EC 6.2.1.4), encoded by HMPREF9137_1090 or HMPREF9137_1091.
- ADP + phosphate + succinyl-CoA(5-) ⇌ CoA + succinate(2-) + ATP in the intracellular. Succinate:CoA ligase (ADP-forming) (EC 6.2.1.4, 6.2.1.5), encoded by HMPREF9137_1090 or HMPREF9137_1091.
- H(+) + CoA + succinate(2-) + GTP ⇌ GDP(2-) + phosphate + succinyl-CoA(5-) in the intracellular. Succinate:CoA ligase (GDP-forming) (EC 6.2.1.4), encoded by HMPREF9137_1090 or HMPREF9137_1091.
- succinate(2-) + Ubiquinone ⇌ Ubiquinol + fumarate(2-) in the intracellular. Succinate:ubiquinone oxidoreductase (EC 1.3.5.1), encoded by HMPREF9137_0599 or HMPREF9137_0600 or HMPREF9137_0601.
- H2O + acetyl-CoA(4-) + oxaloacetate ⇌ H(+) + CoA + citrate in the intracellular. acetyl-CoA:oxaloacetate C-acetyltransferase (thioester-hydrolysing) (EC 2.3.3.1, 2.3.3.3, 4.1.3.7), no gene assigned.
- H2O + cis-aconitate(3-) ⇌ citrate in the intracellular. citrate hydro-lyase (cis-aconitate-forming) (EC 4.2.1.3, 4.2.1.4), no gene assigned.